One subsystem of Path2Models BMID000000140899, a genome-scale metabolic model of Streptococcus suis (strain SC84): 2 reactions and 2 genes.
The model assigns no subsystems; reactions are grouped by the KEGG pathway of their KEGG reaction, so a group may be only a fragment of its pathway. Arrows are two-way because the pipeline did not curate directions.

- AMP + a [lipoyl-carrier protein] N6-lipoyl-L-lysine ⇌ lipoyl-AMP(1-) + apoprotein in the intracellular. R07771 (EC 2.7.7.63), encoded by SSUSC84_1657. KEGG R07771.
- H(+) + lipoate + ATP ⇌ diphosphate(3-) + lipoyl-AMP(1-) in the intracellular. ATP:lipoate adenylyltransferase (EC 2.7.7.63), encoded by SSUSC84_1657 or MetaCyc_GJFC_1731_MONOMER. KEGG R07770.

Subsystem: Lipoic acid metabolism